Tryptophan metabolism in Xylella fastidiosa (strain M23)
Subsystem of Path2Models BMID000000141017, a genome-scale metabolic model of Xylella fastidiosa (strain M23). It holds 6 reactions and 6 genes.
The model assigns no subsystems; reactions are grouped by the KEGG pathway of their KEGG reaction, so a group may be only a fragment of its pathway. Arrows are two-way because the pipeline did not curate directions.

1. 2-oxoadipate dehydrogenase complex, EC 1.2.1.52, 1.2.4.2, 1.8.1.4, 2.3.1.61
   CoA + 2-oxoadipate(2-) + NAD(+) <-> NADH(2-) + CO(2) + glutaryl-CoA(5-)  (intracellular)
   Genes: XfasM23_0803

2. R02670, EC 1.11.1.21, 1.11.1.6
   2 H(+) + 2 hydrogen peroxide + 2 superoxide + Cinnavalininate <-> 2 3-hydroxyanthranilate + 4 dioxygen  (intracellular)
   Genes: XfasM23_1363

3. R04293
   H2O + quinolinate(2-) <-> cis,cis-2-amino-3-(3-oxoprop-1-enyl)but-2-enedioate  (intracellular)

4. 3-Indoleacetonitrile aminohydrolase, EC 3.5.5.1
   H(+) + indole-3-acetonitrile + 2 H2O <-> H(+) + NH4(+) + indole-3-acetate  (intracellular)
   Genes: MetaCyc_GJJI_1580_MONOMER or MetaCyc_GJJI_1593_MONOMER

5. L-Tryptophan:2-oxoglutarate aminotransferase, EC 2.6.1.27
   2-oxoglutarate + L-tryptophan zwitterion <-> 3-(indol-3-yl)pyruvate + L-glutamate  (intracellular)
   Genes: MetaCyc_GJJI_27_MONOMER

6. (S)-3-Hydroxybutanoyl-CoA hydro-lyase, EC 4.2.1.-, 4.2.1.116, 4.2.1.17, 4.2.1.55
   H2O + crotonoyl-CoA(4-) <-> (S)-3-hydroxybutanoyl-CoA(4-)  (intracellular)
   Genes: MetaCyc_GJJI_423_MONOMER